Lactobacillus rhamnosus strain WQ2 (Tjmoutinho/Lactobacillus): Terpenoid backbone biosynthesis
Organism: Lacticaseibacillus rhamnosus
9 reactions and 11 genes.
The model file names no subsystems; reactions are grouped by the subsystem or pathway that their identifiers have in BiGG, VMH, KEGG or MetaCyc, so a group may be only a fragment of its pathway.

1. ATP:(R)-mevalonate 5-phosphotransferase (rxn01607_c), EC 2.7.1.36
   ATP + Mevalonic acid ⇌ ADP + H+ + 5-phosphomevalonate  (cytosol)
   Genes: 47715_._249_._peg_._1078 or 47715_._249_._peg_._3021

2. ATP:(R)-5-phosphomevalonate phosphotransferase (rxn02322_c), EC 2.7.4.2
   ATP + H+ + 5-phosphomevalonate ⇌ ADP + 5-diphosphomevalonate  (cytosol)
   Genes: 47715_._249_._peg_._612

3. ATP:(R)-5-diphosphomevalonate carboxy-lyase (adding ATP; isopentenyl-diphosphate-forming) (rxn00829_c), EC 4.1.1.33
   ATP + 5-diphosphomevalonate → ADP + Phosphate + CO2 + Isopentenyldiphosphate  (cytosol)
   Genes: 47715_._249_._peg_._1079

4. trans,trans-Farnesyl-diphosphate:isopentenyl-diphosphate farnesyltranstransferase (rxn01486_c), EC 2.5.1.29
   Isopentenyldiphosphate + Farnesyldiphosphate → PPi + H+ + Geranylgeranyl diphosphate  (cytosol)
   Genes: (47715_._249_._peg_._1798 or 47715_._249_._peg_._1926) or 47715_._249_._peg_._1925

5. Isopentenyl-diphosphate delta3-delta2-isomerase (rxn00830_c), EC 5.3.3.2
   Isopentenyldiphosphate ⇌ DMAPP  (cytosol)
   Genes: 47715_._249_._peg_._1080

6. Dimethylallyl-diphosphate:isopentenyl-diphosphate (rxn01213_c), EC 2.5.1.1
   Isopentenyldiphosphate + DMAPP → PPi + H+ + Geranyldiphosphate  (cytosol)
   Genes: 47715_._249_._peg_._1270

7. Geranyl-diphosphate:isopentenyl-diphosphate geranyltrans-transferase (rxn01466_c), EC 2.5.1.10
   Isopentenyldiphosphate + Geranyldiphosphate → PPi + H+ + Farnesyldiphosphate  (cytosol)
   Genes: 47715_._249_._peg_._1270 or 47715_._249_._peg_._1270

8. Undecaprenyl diphosphate synthase (rxn09345_c), EC 2.5.1.31
   8 Isopentenyldiphosphate + Farnesyldiphosphate ⇌ 8 PPi + 8 H+ + Bactoprenyl diphosphate  (cytosol)
   Genes: 47715_._249_._peg_._1210

9. (R)-Mevalonate:NAD+ oxidoreductase (CoA-acetylating) (rxn01500_c), EC 1.1.1.88
   2 NAD + CoA + Mevalonic acid ⇌ 2 NADH + 2 H+ + HMG-CoA  (cytosol)
   Genes: 47715_._249_._peg_._1434

Genes: 47715_._249_._peg_._1798, 47715_._249_._peg_._1926, 47715_._249_._peg_._1925, 47715_._249_._peg_._1080, 47715_._249_._peg_._1079, 47715_._249_._peg_._1078, 47715_._249_._peg_._3021, 47715_._249_._peg_._1434, 47715_._249_._peg_._1270, 47715_._249_._peg_._612, 47715_._249_._peg_._1210